One subsystem of KBase model GCF_000092785.1, a genome-scale metabolic model of Waddlia chondrophila WSU 86-1044: 6 reactions and 2 genes.
The model file names no subsystems; reactions are grouped by the subsystem or pathway that their identifiers have in BiGG, VMH, KEGG or MetaCyc, so a group may be only a fragment of its pathway.

1. 5,10-methylenetetrahydrofolate:NADP+ oxidoreductase, EC 1.5.1.5
   NADP + 5-10-Methylenetetrahydrofolate <-> NADPH + 5-10-Methenyltetrahydrofolate  (cytosol)
   Genes: WCW_RS05660
   KEGG R01220

2. 5,10-Methenyltetrahydrofolate 5-hydrolase(decyclizing), EC 3.5.4.9
   H2O + 5-10-Methenyltetrahydrofolate <-> H+ + 10-Formyltetrahydrofolate  (cytosol)
   Genes: WCW_RS05660
   KEGG R01655

3. 5-Formiminotetrahydrofolate ammonia-lyase (cyclizing), EC 4.3.1.4
   NH3 + 5-10-Methenyltetrahydrofolate -> 2 H+ + 5-Formiminotetrahydrofolate  (cytosol)
   KEGG R02302

4. 5-Formyltetrahydrofolate cyclo-ligase (ADP-forming), EC 6.3.3.2
   ATP + 5-Formyltetrahydrofolate -> ADP + Phosphate + 5-10-Methenyltetrahydrofolate  (cytosol)
   Genes: WCW_RS09830
   KEGG R02301

5. 5,6,7,8-Tetrahydrofolate:NADP+ oxidoreductase, EC 1.5.1.3
   NADPH + H+ + Dihydrofolate -> NADP + Tetrahydrofolate  (cytosol)
   KEGG R00939

6. 5-methyltetrahydrofolate:NADP+ oxidoreductase, EC 1.5.1.20
   NADPH + H+ + 5-10-Methylenetetrahydrofolate -> NADP + 5-Methyltetrahydrofolate  (cytosol)
   KEGG R01224

Subsystem: One carbon pool by folate